ecModel (SysBioChalmers/EnzymeConstrained_humanModels): Bile acid biosynthesis (part 1 of 2)
Organism: Homo sapiens
199 reactions and 60 genes.

- ATP [cytosol] + choloyl-CoA [cytosol] + H2O [cytosol] → ADP [cytosol] + choloyl-CoA [peroxisome] + Pi [cytosol]. HMR_1659, encoded by IDH3G or ABCD1 or SLC6A8 or SSR4 or BCAP31 or PLXNB3.
- choloyl-CoA [peroxisome] + H2O [peroxisome] + 1.5964e-07 prot_O14734 [extracellular] → cholate [peroxisome] + CoA [peroxisome] + H+ [peroxisome]. (No1), encoded by ACOT8.
- H+ + NADPH + O2 + Chenodeoxycholate → 2 H2O + NADP+ + 7-Ketolithocholate in the cytosol. Formation of 7-Ketolithocholate, no gene assigned.
- ATP [cytosol] + H2O [cytosol] + tauroursodeoxycholate [cytosol] → ADP [cytosol] + H+ [cytosol] + Pi [cytosol] + tauroursodeoxycholate [extracellular]. Transport of Bile Acid, Tauroursodeoxycholate, Active Transport, encoded by ABCC3.
- ATP [cytosol] + glycoursodeoxycholate [cytosol] + H2O [cytosol] → ADP [cytosol] + glycoursodeoxycholate [extracellular] + H+ [cytosol] + Pi [cytosol]. Transport of Bile Acid, Glycoursodeoxycholate, Active Transport, encoded by ABCC3.
- cholesterol [endoplasmic reticulum] + H+ [endoplasmic reticulum] + NADPH [endoplasmic reticulum] + O2 [endoplasmic reticulum] + 0.034722 prot_P22680 [extracellular] → 7alpha-hydroxycholesterol [endoplasmic reticulum] + H2O [endoplasmic reticulum] + NADP+ [endoplasmic reticulum]. (No1), encoded by CYP7A1.
- 7alpha-hydroxycholesterol [endoplasmic reticulum] + NAD+ [endoplasmic reticulum] + 0.0015753 prot_Q9H2F3 [extracellular] → 7alpha-hydroxycholest-4-en-3-one [endoplasmic reticulum] + H+ [endoplasmic reticulum] + NADH [endoplasmic reticulum]. (No1), encoded by HSD3B7.
- 7alpha-hydroxycholest-4-en-3-one [endoplasmic reticulum] + H+ [endoplasmic reticulum] + NADH [endoplasmic reticulum] + O2 [endoplasmic reticulum] + 0.00061492 prot_Q9UNU6 [extracellular] → 7alpha,12alpha-dihydroxycholest-4-en-3-one [endoplasmic reticulum] + H2O [endoplasmic reticulum] + NAD+ [endoplasmic reticulum]. (No1), encoded by CYP8B1.
- 7alpha-hydroxycholest-4-en-3-one [endoplasmic reticulum] + H+ [endoplasmic reticulum] + NADPH [endoplasmic reticulum] + 0.0015753 prot_Q9H2F3 [extracellular] → 25-hydroxycholesterol [endoplasmic reticulum] + NADP+ [endoplasmic reticulum]. Cholest-5-Ene-3Beta, 7Alpha-Diol:NAD+ 3-Oxidoreductase Bile Acid Biosynthesis (reversible) (No1), encoded by HSD3B7.
- 25-hydroxycholesterol [endoplasmic reticulum] + NADP+ [endoplasmic reticulum] + 0.0015753 prot_Q9H2F3 [extracellular] → 7alpha-hydroxycholest-4-en-3-one [endoplasmic reticulum] + H+ [endoplasmic reticulum] + NADPH [endoplasmic reticulum]. Cholest-5-Ene-3Beta, 7Alpha-Diol:NAD+ 3-Oxidoreductase Bile Acid Biosynthesis (No1), encoded by HSD3B7.
- 7alpha-hydroxycholesterol [endoplasmic reticulum] + NADP+ [endoplasmic reticulum] + 0.0015753 prot_Q9H2F3 [extracellular] → 7alpha-hydroxycholest-4-en-3-one [endoplasmic reticulum] + H+ [endoplasmic reticulum] + NADPH [endoplasmic reticulum]. (No1), encoded by HSD3B7.
- 7alpha,12alpha-dihydroxycholest-4-en-3-one [cytosol] + H+ [cytosol] + NADPH [cytosol] + 0.0014245 prot_P51857 [extracellular] → 7alpha,12alpha-dihydroxy-5beta-cholestan-3-one [cytosol] + NADP+ [cytosol]. (No1), encoded by AKR1D1.
- 7alpha,12alpha-dihydroxy-5beta-cholestan-3-one + H+ + NADPH → pmet_HMR_1599 in the cytosol. (arm), encoded by AKR1C2 or AKR1C1 or AKR1C3.
- 0.0036075 prot_P52895 [extracellular] + pmet_HMR_1599 [cytosol] → 5beta-cholestan-3alpha,7alpha,12alpha-triol [cytosol] + NADP+ [cytosol]. (No1), encoded by AKR1C2.
- 0.00019425 prot_Q04828 [extracellular] + pmet_HMR_1599 [cytosol] → 5beta-cholestan-3alpha,7alpha,12alpha-triol [cytosol] + NADP+ [cytosol]. (No2), encoded by AKR1C1.
- 0.0036075 prot_P42330 [extracellular] + pmet_HMR_1599 [cytosol] → 5beta-cholestan-3alpha,7alpha,12alpha-triol [cytosol] + NADP+ [cytosol]. (No3), encoded by AKR1C3.
- 3alpha,7alpha,12alpha-trihydroxy-5beta-cholestanate + ATP + CoA → pmet_HMR_1624 in the endoplasmic reticulum. (arm), encoded by SLC27A5 or SLC27A2.
- 0.00017815 prot_Q9Y2P5 [extracellular] + pmet_HMR_1624 [endoplasmic reticulum] → 25(R)THCA-CoA [endoplasmic reticulum] + AMP [endoplasmic reticulum] + PPi [endoplasmic reticulum]. (No1), encoded by SLC27A5.
- 0.0095785 prot_O14975 [extracellular] + pmet_HMR_1624 [endoplasmic reticulum] → 25(R)THCA-CoA [endoplasmic reticulum] + AMP [endoplasmic reticulum] + PPi [endoplasmic reticulum]. (No2), encoded by SLC27A2.
- 3alpha,7alpha,12alpha-trihydroxy-5beta-cholestanate + ATP + CoA → pmet_HMR_1625 in the peroxisome. (arm), encoded by SLC27A5 or SLC27A2.
- 0.00017815 prot_Q9Y2P5 [extracellular] + pmet_HMR_1625 [peroxisome] → 25(R)THCA-CoA [peroxisome] + AMP [peroxisome] + PPi [peroxisome]. (No1), encoded by SLC27A5.
- 25(R)THCA-CoA [peroxisome] + 4.5612e-06 prot_Q9UHK6 [extracellular] → 25(S)THCA-CoA [peroxisome]. (No1), encoded by AMACR.
- 25(S)THCA-CoA + FADH2 + O2 → pmet_HMR_1638 in the peroxisome. (arm), encoded by ACOX3 or ACOX1.
- 12.8601 prot_O15254 [extracellular] + pmet_HMR_1638 [peroxisome] → 3alpha,7alpha,12alpha-trihydroxy-5beta-cholest-24-enoyl-CoA [peroxisome] + FAD [peroxisome] + 2 H2O [peroxisome]. (No1), encoded by ACOX3.
- 3alpha,7alpha,12alpha-trihydroxy-5beta-cholest-24-enoyl-CoA [peroxisome] + H2O [peroxisome] + 3.858e-09 prot_Q08426 [extracellular] + 3.858e-09 prot_P09110 [extracellular] + 3.858e-09 prot_P51659 [extracellular] → (24R,25R)3alpha,7alpha,12alpha,24-tetrahydroxy-5beta-cholestanoyl-CoA [peroxisome]. (No1), encoded by ACAA1 and EHHADH and HSD17B4.
- (24R,25R)3alpha,7alpha,12alpha,24-tetrahydroxy-5beta-cholestanoyl-CoA [peroxisome] + NAD+ [peroxisome] + 1.5288e-07 prot_Q08426 [extracellular] + 1.5288e-07 prot_P09110 [extracellular] + 1.5288e-07 prot_P51659 [extracellular] → 3alpha,7alpha,12alpha-trihydroxy-5beta-24-oxocholestanoyl-CoA [peroxisome] + H+ [peroxisome] + NADH [peroxisome]. (No1), encoded by ACAA1 and EHHADH and HSD17B4.
- 3alpha,7alpha,12alpha-trihydroxy-5beta-24-oxocholestanoyl-CoA + CoA → pmet_HMR_1652 in the peroxisome. (arm), encoded by ACAA1 or SCP2 or MYO5B.
- 1.8769e-05 prot_P09110 [extracellular] + pmet_HMR_1652 [peroxisome] → choloyl-CoA [peroxisome] + propanoyl-CoA [peroxisome]. (No1), encoded by ACAA1.
- 9.4162e-06 prot_P22307 [extracellular] + pmet_HMR_1652 [peroxisome] → choloyl-CoA [peroxisome] + propanoyl-CoA [peroxisome]. (No2), encoded by SCP2.
- 1.8769e-05 prot_Q9ULV0 [extracellular] + pmet_HMR_1652 [peroxisome] → choloyl-CoA [peroxisome] + propanoyl-CoA [peroxisome]. (No3), encoded by MYO5B.
- 3alpha,7alpha,12alpha-trihydroxy-5beta-cholest-24-enoyl-CoA [peroxisome] + H+ [peroxisome] + NADPH [peroxisome] + O2 [peroxisome] + 1.4172e-06 prot_P51659 [extracellular] → 3alpha,7alpha,12alpha-trihydroxy-5beta-24-oxocholestanoyl-CoA [peroxisome] + H2O [peroxisome] + NADP+ [peroxisome]. Hydroxysteroid (17-Beta) Dehydrogenase 4 (No1), encoded by HSD17B4.
- 12.8601 prot_Q15067 [extracellular] + pmet_HMR_1638 [peroxisome] → 3alpha,7alpha,12alpha-trihydroxy-5beta-cholest-24-enoyl-CoA [peroxisome] + FAD [peroxisome] + 2 H2O [peroxisome]. (No2), encoded by ACOX1.
- 25(S)THCA-CoA + O2 → pmet_HMR_1639 in the peroxisome. (arm), encoded by ACOX3 or ACOX1.
- 12.8601 prot_O15254 [extracellular] + pmet_HMR_1639 [peroxisome] → 3alpha,7alpha,12alpha-trihydroxy-5beta-cholest-24-enoyl-CoA [peroxisome] + H2O2 [peroxisome]. (No1), encoded by ACOX3.
- 12.8601 prot_Q15067 [extracellular] + pmet_HMR_1639 [peroxisome] → 3alpha,7alpha,12alpha-trihydroxy-5beta-cholest-24-enoyl-CoA [peroxisome] + H2O2 [peroxisome]. (No2), encoded by ACOX1.
- 0.0095785 prot_O14975 [extracellular] + pmet_HMR_1625 [peroxisome] → 25(R)THCA-CoA [peroxisome] + AMP [peroxisome] + PPi [peroxisome]. (No2), encoded by SLC27A2.
- 25(R)THCA-CoA [mitochondria] + 4.5612e-06 prot_Q9UHK6 [extracellular] → 25(S)THCA-CoA [mitochondria]. (No1), encoded by AMACR.
- 25(S)THCA-CoA + O2 → pmet_HMR_1637 in the mitochondria. (arm), encoded by ACOX3 or ACOX1.
- 12.8601 prot_O15254 [extracellular] + pmet_HMR_1637 [mitochondria] → 3alpha,7alpha,12alpha-trihydroxy-5beta-cholest-24-enoyl-CoA [mitochondria] + H2O2 [mitochondria]. (No1), encoded by ACOX3.
- 12.8601 prot_Q15067 [extracellular] + pmet_HMR_1637 [mitochondria] → 3alpha,7alpha,12alpha-trihydroxy-5beta-cholest-24-enoyl-CoA [mitochondria] + H2O2 [mitochondria]. (No2), encoded by ACOX1.
- 3alpha,7alpha,12alpha-trihydroxy-5beta-24-oxocholestanoyl-CoA + CoA → pmet_HMR_1653 in the mitochondria. (arm), encoded by ACAA1 or SCP2 or MYO5B.
- 1.8769e-05 prot_P09110 [extracellular] + pmet_HMR_1653 [mitochondria] → choloyl-CoA [mitochondria] + propanoyl-CoA [mitochondria]. (No1), encoded by ACAA1.
- choloyl-CoA [mitochondria] + H2O [mitochondria] + 1.5964e-07 prot_O14734 [extracellular] → cholate [mitochondria] + CoA [mitochondria] + H+ [mitochondria]. (No1), encoded by ACOT8.
- H2O + propanoyl-CoA → pmet_HMR_3799 in the mitochondria. (arm), encoded by ACOT7 or ACOT2 or ACOT1.
- 8.4175e-07 prot_O00154 [extracellular] + pmet_HMR_3799 [mitochondria] → CoA [mitochondria] + H+ [mitochondria] + propanoate [mitochondria]. (No1), encoded by ACOT7.
- 8.4175e-07 prot_P49753 [extracellular] + pmet_HMR_3799 [mitochondria] → CoA [mitochondria] + H+ [mitochondria] + propanoate [mitochondria]. (No2), encoded by ACOT2.
- 8.4175e-07 prot_Q86TX2 [extracellular] + pmet_HMR_3799 [mitochondria] → CoA [mitochondria] + H+ [mitochondria] + propanoate [mitochondria]. (No3), encoded by ACOT1.
- 9.4162e-06 prot_P22307 [extracellular] + pmet_HMR_1653 [mitochondria] → choloyl-CoA [mitochondria] + propanoyl-CoA [mitochondria]. (No2), encoded by SCP2.
- 1.8769e-05 prot_Q9ULV0 [extracellular] + pmet_HMR_1653 [mitochondria] → choloyl-CoA [mitochondria] + propanoyl-CoA [mitochondria]. (No3), encoded by MYO5B.
- choloyl-CoA [cytosol] + H2O [cytosol] + 1.5964e-07 prot_O14734 [extracellular] → cholate [cytosol] + CoA [cytosol] + H+ [cytosol]. (No1), encoded by ACOT8.
- cholate [cytosol] + UDP-glucuronate [cytosol] + 1.9399e-07 prot_Q9Y4X1 [extracellular] → UDP [cytosol] + Cholic acid-24glucuronide, CA-24G [cytosol]. UDP-Glucuronosyltransferase (UGT) cytosolic (cholic acid) (No1), encoded by UGT2A1.
- 7alpha-hydroxycholest-4-en-3-one [cytosol] + H+ [cytosol] + NADPH [cytosol] + 0.0014245 prot_P51857 [extracellular] → 7alpha-hydroxy-5beta-cholestan-3-one [cytosol] + NADP+ [cytosol]. (No1), encoded by AKR1D1.
- 7alpha-hydroxy-5beta-cholestan-3-one + H+ + NADPH → pmet_HMR_1676 in the cytosol. (arm), encoded by AKR1C2 or AKR1C1 or AKR1C3.
- 0.0036075 prot_P52895 [extracellular] + pmet_HMR_1676 [cytosol] → 5beta-cholestane-3alpha,7alpha-diol [cytosol] + NADP+ [cytosol]. (No1), encoded by AKR1C2.
- 5beta-cholestane-3alpha,7alpha-diol [cytosol] + H+ [cytosol] + NADPH [cytosol] + O2 [cytosol] + 0.0012801 prot_Q02318 [extracellular] → 5beta-cholestane-3alpha,7alpha,26-triol [cytosol] + H2O [cytosol] + NADP+ [cytosol]. (No1), encoded by CYP27A1.
- 5beta-cholestane-3alpha,7alpha,26-triol [cytosol] + NAD+ [cytosol] + 1.5288e-07 prot_P11766 [extracellular] → 3alpha,7alpha-dihydroxy-5beta-cholestan-26-al [cytosol] + H+ [cytosol] + NADH [cytosol]. (reversible) (No1), encoded by ADH5.
- 3alpha,7alpha-dihydroxy-5beta-cholestan-26-al [cytosol] + H+ [cytosol] + NADH [cytosol] + 5.4466e-07 prot_P11766 [extracellular] → 5beta-cholestane-3alpha,7alpha,26-triol [cytosol] + NAD+ [cytosol]. (No1), encoded by ADH5.
- 3alpha,7alpha-dihydroxy-5beta-cholestan-26-al + H2O + NAD+ → pmet_HMR_1692 in the cytosol. (arm), encoded by ALDH3A2 or ALDH2 or ALDH1B1 or ALDH9A1 or ALDH7A1.
- 7.9365e-05 prot_P51648 [extracellular] + pmet_HMR_1692 [cytosol] → 3alpha,7alpha-dihydroxy-5beta-cholestanate [cytosol] + 2 H+ [cytosol] + NADH [cytosol]. (No1), encoded by ALDH3A2.
- 3alpha,7alpha-dihydroxy-5beta-cholestanate + ATP + CoA → pmet_HMR_1697 in the cytosol. (arm), encoded by SLC27A5 or SLC27A2.
- 0.00017815 prot_Q9Y2P5 [extracellular] + pmet_HMR_1697 [cytosol] → 25(R)DHCA-CoA [cytosol] + AMP [cytosol] + PPi [cytosol]. (No1), encoded by SLC27A5.
- 0.0095785 prot_O14975 [extracellular] + pmet_HMR_1697 [cytosol] → 25(R)DHCA-CoA [cytosol] + AMP [cytosol] + PPi [cytosol]. (No2), encoded by SLC27A2.
- 3alpha,7alpha-dihydroxy-5beta-cholestanate + 2 H+ + NADH → pmet_HMR_1692_REV in the cytosol. (reversible) (arm), encoded by ALDH3A2 or ALDH2 or ALDH1B1 or ALDH9A1 or ALDH7A1.
- 1.1574e-06 prot_P51648 [extracellular] + pmet_HMR_1692_REV [cytosol] → 3alpha,7alpha-dihydroxy-5beta-cholestan-26-al [cytosol] + H2O [cytosol] + NAD+ [cytosol]. (reversible) (No1), encoded by ALDH3A2.
- 1.1574e-06 prot_P05091 [extracellular] + pmet_HMR_1692_REV [cytosol] → 3alpha,7alpha-dihydroxy-5beta-cholestan-26-al [cytosol] + H2O [cytosol] + NAD+ [cytosol]. (reversible) (No2), encoded by ALDH2.
- 1.1574e-06 prot_P30837 [extracellular] + pmet_HMR_1692_REV [cytosol] → 3alpha,7alpha-dihydroxy-5beta-cholestan-26-al [cytosol] + H2O [cytosol] + NAD+ [cytosol]. (reversible) (No3), encoded by ALDH1B1.
- 1.1574e-06 prot_P49189 [extracellular] + pmet_HMR_1692_REV [cytosol] → 3alpha,7alpha-dihydroxy-5beta-cholestan-26-al [cytosol] + H2O [cytosol] + NAD+ [cytosol]. (reversible) (No4), encoded by ALDH9A1.
- 1.1574e-06 prot_P49419 [extracellular] + pmet_HMR_1692_REV [cytosol] → 3alpha,7alpha-dihydroxy-5beta-cholestan-26-al [cytosol] + H2O [cytosol] + NAD+ [cytosol]. (reversible) (No5), encoded by ALDH7A1.
- 7.9365e-05 prot_P05091 [extracellular] + pmet_HMR_1692 [cytosol] → 3alpha,7alpha-dihydroxy-5beta-cholestanate [cytosol] + 2 H+ [cytosol] + NADH [cytosol]. (No2), encoded by ALDH2.
- 7.9365e-05 prot_P30837 [extracellular] + pmet_HMR_1692 [cytosol] → 3alpha,7alpha-dihydroxy-5beta-cholestanate [cytosol] + 2 H+ [cytosol] + NADH [cytosol]. (No3), encoded by ALDH1B1.
- 7.9365e-05 prot_P49189 [extracellular] + pmet_HMR_1692 [cytosol] → 3alpha,7alpha-dihydroxy-5beta-cholestanate [cytosol] + 2 H+ [cytosol] + NADH [cytosol]. (No4), encoded by ALDH9A1.
- 7.9365e-05 prot_P49419 [extracellular] + pmet_HMR_1692 [cytosol] → 3alpha,7alpha-dihydroxy-5beta-cholestanate [cytosol] + 2 H+ [cytosol] + NADH [cytosol]. (No5), encoded by ALDH7A1.
- 0.00019425 prot_Q04828 [extracellular] + pmet_HMR_1676 [cytosol] → 5beta-cholestane-3alpha,7alpha-diol [cytosol] + NADP+ [cytosol]. (No2), encoded by AKR1C1.
- 0.0036075 prot_P42330 [extracellular] + pmet_HMR_1676 [cytosol] → 5beta-cholestane-3alpha,7alpha-diol [cytosol] + NADP+ [cytosol]. (No3), encoded by AKR1C3.
- 3alpha,7alpha-dihydroxy-5beta-cholestanate + ATP + CoA → pmet_HMR_1699 in the endoplasmic reticulum. (arm), encoded by SLC27A5 or SLC27A2.
- 0.00017815 prot_Q9Y2P5 [extracellular] + pmet_HMR_1699 [endoplasmic reticulum] → 25(R)DHCA-CoA [endoplasmic reticulum] + AMP [endoplasmic reticulum] + PPi [endoplasmic reticulum]. (No1), encoded by SLC27A5.
- 0.0095785 prot_O14975 [extracellular] + pmet_HMR_1699 [endoplasmic reticulum] → 25(R)DHCA-CoA [endoplasmic reticulum] + AMP [endoplasmic reticulum] + PPi [endoplasmic reticulum]. (No2), encoded by SLC27A2.
- 3alpha,7alpha-dihydroxy-5beta-cholestanate + ATP + CoA → pmet_HMR_1700 in the peroxisome. (arm), encoded by SLC27A5 or SLC27A2.
- 0.00017815 prot_Q9Y2P5 [extracellular] + pmet_HMR_1700 [peroxisome] → 25(R)DHCA-CoA [peroxisome] + AMP [peroxisome] + PPi [peroxisome]. (No1), encoded by SLC27A5.
- 25(R)DHCA-CoA [peroxisome] + 4.5612e-06 prot_Q9UHK6 [extracellular] → 25(S)DHCA-CoA [peroxisome]. (No1), encoded by AMACR.
- 25(S)DHCA-CoA [peroxisome] + 4.5612e-06 prot_Q9UHK6 [extracellular] → 25(R)DHCA-CoA [peroxisome]. (reversible) (No1), encoded by AMACR.
- 25(R)DHCA-CoA [peroxisome] + 0.5 O2 [peroxisome] + 4.5612e-06 prot_Q9UHK6 [extracellular] → 3alpha,7alpha-dihydroxy-5beta-cholest-24-enoyl-CoA [peroxisome] + H2O [peroxisome]. Alpha-Methylacyl Coenzyme A Racemase (Reductase) (No1), encoded by AMACR.
- 3alpha,7alpha-dihydroxy-5beta-cholest-24-enoyl-CoA [peroxisome] + H2O [peroxisome] + 3.858e-09 prot_Q08426 [extracellular] + 3.858e-09 prot_P09110 [extracellular] + 3.858e-09 prot_P51659 [extracellular] → (24R,25R)3alpha,7alpha,24-trihydroxy-5beta-cholestanoyl-CoA [peroxisome]. (No1), encoded by ACAA1 and EHHADH and HSD17B4.
- (24R,25R)3alpha,7alpha,24-trihydroxy-5beta-cholestanoyl-CoA [peroxisome] + NAD+ [peroxisome] + 1.5288e-07 prot_Q08426 [extracellular] + 1.5288e-07 prot_P09110 [extracellular] + 1.5288e-07 prot_P51659 [extracellular] → 3alpha,7alpha-dihydroxy-24-oxo-5beta-cholestanoyl coa [peroxisome] + H+ [peroxisome] + NADH [peroxisome]. (No1), encoded by ACAA1 and EHHADH and HSD17B4.
- 3alpha,7alpha-dihydroxy-24-oxo-5beta-cholestanoyl coa + CoA → pmet_HMR_1710 in the peroxisome. (arm), encoded by ACAA1 or SCP2 or MYO5B.
- 1.8769e-05 prot_P09110 [extracellular] + pmet_HMR_1710 [peroxisome] → chenodeoxycholoyl-CoA [peroxisome] + propanoyl-CoA [peroxisome]. (No1), encoded by ACAA1.
- 9.4162e-06 prot_P22307 [extracellular] + pmet_HMR_1710 [peroxisome] → chenodeoxycholoyl-CoA [peroxisome] + propanoyl-CoA [peroxisome]. (No2), encoded by SCP2.
- 1.8769e-05 prot_Q9ULV0 [extracellular] + pmet_HMR_1710 [peroxisome] → chenodeoxycholoyl-CoA [peroxisome] + propanoyl-CoA [peroxisome]. (No3), encoded by MYO5B.
- (24R,25R)3alpha,7alpha,24-trihydroxy-5beta-cholestanoyl-CoA [peroxisome] + 2 H+ [peroxisome] + 2 NADPH [peroxisome] + O2 [peroxisome] + 1.4172e-06 prot_P51659 [extracellular] → 3alpha,7alpha-dihydroxy-5beta-cholest-24-enoyl-CoA [peroxisome] + 3 H2O [peroxisome] + 2 NADP+ [peroxisome]. Hydroxysteroid (17-Beta) Dehydrogenase 4 (No1), encoded by HSD17B4.
- 7 3alpha,7alpha-dihydroxy-5beta-cholest-24-enoyl-CoA [peroxisome] + 3 CO2 [peroxisome] + 8 CoA [peroxisome] + 2 H2O [peroxisome] + 7.533e-05 prot_P22307 [extracellular] → 8 propanoyl-CoA [peroxisome] + 7 Chenodeoxyglycocholoyl Coenzyme A [peroxisome]. Peroxisomal Thiolase 2 (No1), encoded by SCP2.
- 25(R)DHCA-CoA [peroxisome] + CoA [peroxisome] + O2 [peroxisome] + 9.4162e-06 prot_P22307 [extracellular] → chenodeoxycholoyl-CoA [peroxisome] + H2O [peroxisome] + propanoyl-CoA [peroxisome]. Propionyl Coenzyme A C2-Trimethyltridecanoyltransferase (No1), encoded by SCP2.
- 0.0095785 prot_O14975 [extracellular] + pmet_HMR_1700 [peroxisome] → 25(R)DHCA-CoA [peroxisome] + AMP [peroxisome] + PPi [peroxisome]. (No2), encoded by SLC27A2.
- 24-hydroxycholesterol [cytosol] + H+ [cytosol] + NADPH [cytosol] + O2 [cytosol] + 0.00010808 prot_Q9NYL5 [extracellular] → cholest-5-ene-3beta,7alpha,24(S)-triol [cytosol] + H2O [cytosol] + NADP+ [cytosol]. (No1), encoded by CYP39A1.
- cholest-5-ene-3beta,7alpha,24(S)-triol [cytosol] + NAD+ [cytosol] + 0.0015753 prot_Q9H2F3 [extracellular] → 4-cholesten-7alpha,24(S)-diol-3-one [cytosol] + H+ [cytosol] + NADH [cytosol]. (No1), encoded by HSD3B7.
- cholest-5-ene-3beta,7alpha,27-triol [cytosol] + NAD+ [cytosol] + 0.0015753 prot_Q9H2F3 [extracellular] → 4-cholesten-7alpha,27-diol-3-one [cytosol] + H+ [cytosol] + NADH [cytosol]. (No1), encoded by HSD3B7.
- cysteine [cytosol] + O2 [cytosol] + 0.0001634 prot_Q16878 [extracellular] → 3-sulfinoalanine [cytosol] + 2 H+ [cytosol]. (No1), encoded by CDO1.
- 3-sulfinoalanine + 2 H+ → pmet_HMR_3910 in the cytosol. (arm), encoded by GAD1 or CSAD.
- 3.6075e-05 prot_Q99259 [extracellular] + pmet_HMR_3910 [cytosol] → CO2 [cytosol] + hypotaurine [cytosol]. (No1), encoded by GAD1.
- H2O + hypotaurine + NAD+ → H+ + NADH + taurine in the cytosol. (reversible) (EC 1.8.1.3), no gene assigned.
- H+ + NADH + taurine → H2O + hypotaurine + NAD+ in the cytosol. HMR_3911 (EC 1.8.1.3), no gene assigned.
- H+ [cytosol] + hypotaurine [cytosol] + 5.144e-05 prot_Q96SZ5 [extracellular] → cysteamine [cytosol] + O2 [cytosol]. (reversible) (No1), encoded by ADO.
- cysteamine [cytosol] + O2 [cytosol] + 5.144e-05 prot_Q96SZ5 [extracellular] → H+ [cytosol] + hypotaurine [cytosol]. (No1), encoded by ADO.
- pmet_HMR_3910 [cytosol] + 4.7402e-05 prot_Q9Y600 [extracellular] → CO2 [cytosol] + hypotaurine [cytosol]. (No2), encoded by CSAD.
- H+ + L-cysteate → pmet_HMR_8065 in the cytosol. (arm), encoded by GAD1 or CSAD.
- 3.6075e-05 prot_Q99259 [extracellular] + pmet_HMR_8065 [cytosol] → CO2 [cytosol] + taurine [cytosol]. (No1), encoded by GAD1.
- 4.7402e-05 prot_Q9Y600 [extracellular] + pmet_HMR_8065 [cytosol] → CO2 [cytosol] + taurine [cytosol]. (No2), encoded by CSAD.
- cholesterol [endoplasmic reticulum] + H+ [endoplasmic reticulum] + NADPH [endoplasmic reticulum] + O2 [endoplasmic reticulum] + 0.0025253 prot_Q9Y6A2 [extracellular] → H2O [endoplasmic reticulum] + NADP+ [endoplasmic reticulum] + 24-hydroxycholesterol [endoplasmic reticulum]. Cytochrome P450, Family 46, Subfamily A, Polypeptide 1 (No1), encoded by CYP46A1.
- H+ [endoplasmic reticulum] + NADPH [endoplasmic reticulum] + O2 [endoplasmic reticulum] + 24-hydroxycholesterol [endoplasmic reticulum] + 0.00010808 prot_Q9NYL5 [extracellular] → H2O [endoplasmic reticulum] + NADP+ [endoplasmic reticulum] + cholest-5-ene-3beta,7alpha,24(S)-triol [endoplasmic reticulum]. Oxysterol 7-Alpha-Hydroxylase (No1), encoded by CYP39A1.